bin81.mdl (vicru93/Community-scale-metabolic-modelling-in-AD): Alternate Carbon Metabolism
Organism: an organism or community that the file does not name
11 reactions and 19 genes.
The model file names no subsystems; reactions are grouped by the subsystem or pathway that their identifiers have in BiGG, VMH, KEGG or MetaCyc, so a group may be only a fragment of its pathway.

- H2O + LACT ⇌ D-Glucose + Galactose in the cytosol. Lactose galactohydrolase (EC 3.2.1.23, 3.2.1.108), encoded by bin81.fa_assembly.RAST.CDS.784 and bin81.fa_assembly.RAST.CDS.784_mRNA.
- H2O + Maltopentaose ⇌ D-Glucose + Maltotetraose in the cytosol. Maltodextrin glucosidase (maltopentaose), encoded by bin81.fa_assembly.RAST.CDS.292 and bin81.fa_assembly.RAST.CDS.292_mRNA.
- H2O + Maltohexaose ⇌ D-Glucose + Maltopentaose in the cytosol. Maltodextrin glucosidase (maltohexaose), encoded by bin81.fa_assembly.RAST.CDS.292 and bin81.fa_assembly.RAST.CDS.292_mRNA.
- H2O + Maltotetraose ⇌ D-Glucose + Amylotriose in the cytosol. Maltodextrin glucosidase (maltotetraose), encoded by bin81.fa_assembly.RAST.CDS.1617 and bin81.fa_assembly.RAST.CDS.1617_mRNA.
- D-Glucose ⇌ D-Fructose in the cytosol. D-glucose aldose-ketose-isomerase (EC 5.3.1.5), encoded by bin81.fa_assembly.RAST.CDS.1589.
- ATP + D-Fructose → ADP + H+ + D-fructose-6-phosphate in the cytosol. ATP:D-fructose 6-phosphotransferase (EC 2.7.1.1, 2.7.1.4), encoded by bin81.fa_assembly.RAST.CDS.1885 and bin81.fa_assembly.RAST.CDS.1885_mRNA.
- H2O + Maltoheptaose ⇌ D-Glucose + Maltohexaose in the cytosol. Maltodextrin glucosidase (maltoheptaose), encoded by bin81.fa_assembly.RAST.CDS.1617 and bin81.fa_assembly.RAST.CDS.1617_mRNA.
- Maltose + Maltohexaose ⇌ D-Glucose + Maltoheptaose in the cytosol. Amylomaltase (maltohexaose) (EC 2.4.1.25), encoded by bin81.fa_assembly.RAST.CDS.1710 and bin81.fa_assembly.RAST.CDS.1710_mRNA.
- Phosphate + Maltohexaose ⇌ Glucose-1-phosphate + Maltopentaose in the cytosol. Maltodextrin phosphorylase (maltohexaose), encoded by bin81.fa_assembly.RAST.CDS.1465_mRNA and bin81.fa_assembly.RAST.CDS.1465.
- Phosphate + Maltopentaose ⇌ Glucose-1-phosphate + Maltotetraose in the cytosol. Maltodextrin phosphorylase (maltopentaose), encoded by bin81.fa_assembly.RAST.CDS.1465_mRNA and bin81.fa_assembly.RAST.CDS.1465.
- H2O + Glycerone-phosphate → Phosphate + Glycerone in the cytosol. Glycerone phosphate phosphohydrolase (alkaline optimum) (EC 3.1.3.1, 3.1.3.2), encoded by bin81.fa_assembly.RAST.CDS.1457 and bin81.fa_assembly.RAST.CDS.382_mRNA and bin81.fa_assembly.RAST.CDS.382 and bin81.fa_assembly.RAST.CDS.1523_mRNA and bin81.fa_assembly.RAST.CDS.1457_mRNA and bin81.fa_assembly.RAST.CDS.1523.

Genes: bin81.fa_assembly.RAST.CDS.292, bin81.fa_assembly.RAST.CDS.292_mRNA, bin81.fa_assembly.RAST.CDS.784, bin81.fa_assembly.RAST.CDS.784_mRNA, bin81.fa_assembly.RAST.CDS.1465_mRNA, bin81.fa_assembly.RAST.CDS.1465, bin81.fa_assembly.RAST.CDS.1885, bin81.fa_assembly.RAST.CDS.1885_mRNA, bin81.fa_assembly.RAST.CDS.1617, bin81.fa_assembly.RAST.CDS.1617_mRNA, bin81.fa_assembly.RAST.CDS.1589, bin81.fa_assembly.RAST.CDS.1457, bin81.fa_assembly.RAST.CDS.382_mRNA, bin81.fa_assembly.RAST.CDS.382, bin81.fa_assembly.RAST.CDS.1523_mRNA, bin81.fa_assembly.RAST.CDS.1457_mRNA, bin81.fa_assembly.RAST.CDS.1523, bin81.fa_assembly.RAST.CDS.1710, bin81.fa_assembly.RAST.CDS.1710_mRNA